One subsystem of Desulfovibrio desulfuricans G20 (ModelSEED/ProjectNotebooks), a genome-scale metabolic model of Desulfovibrio desulfuricans: 32 reactions and 33 genes.
The model file names no subsystems; reactions are grouped by the subsystem or pathway that their identifiers have in BiGG, VMH, KEGG or MetaCyc, so a group may be only a fragment of its pathway.

1. UMP:pyrophosphate phosphoribosyltransferase, EC 2.4.2.9
   Uracil + PRPP -> PPi + UMP  (cytosol)
   Genes: peg_748 or peg_655

2. Uridine 5'-monophosphate phosphohydrolase, EC 3.1.3.5
   H2O + UMP -> Phosphate + H+ + Uridine  (cytosol)
   Genes: peg_124

3. ATP:nucleoside-phosphate phosphotransferase, EC 2.7.4.14, 2.7.4.22, 2.7.4.4
   ATP + UMP <-> ADP + UDP  (cytosol)
   Genes: peg_1304

4. Uracil hydro-lyase (adding D-ribose 5-phosphate), EC 3.2.-.-, 4.2.1.70
   ribose-5-phosphate + Uracil <-> H2O + Pseudouridine 5'-phosphate  (cytosol)
   Genes: peg_456 or peg_654 or peg_3129 or peg_1291 or peg_776

5. ATP:nucleoside-diphosphate phosphatransferase, EC 2.7.4.6
   ATP + UDP <-> ADP + UTP  (cytosol)
   Genes: peg_646

6. Ribonucleotide reductase: UTP, EC 1.17.4.2
   UTP + trdrd -> H2O + trdox + dUTP  (cytosol)
   Genes: peg_3165 or peg_1067

7. ATP:nucleoside-diphosphate phosphatransferase, EC 2.7.4.6
   ATP + dUDP <-> dUTP + ADP  (cytosol)
   Genes: peg_646

8. dUTP nucleotidohydrolase, EC 3.6.1.19, 3.6.1.23
   H2O + dUTP -> dUMP + PPi  (cytosol)
   Genes: peg_3121 or peg_1797

9. 5,10-Methylenetetrahydrofolate:dUMP C-methyltransferase, EC 2.1.1.45
   dUMP + 5-10-Methylenetetrahydrofolate -> Dihydrofolate + dTMP  (cytosol)
   Genes: GAP

10. ATP:dTMP phosphotransferase, EC 2.7.4.12, 2.7.4.13, 2.7.4.9
   ATP + dTMP <-> ADP + dTDP  (cytosol)
   Genes: peg_2696 or peg_3657

11. ATP:nucleoside-diphosphate phosphatransferase, EC 2.7.4.6
   ATP + dTDP <-> ADP + TTP  (cytosol)
   Genes: peg_646

12. Thymidylate 5'-phosphohydrolase, EC 3.1.3.35, 3.1.3.5
   H2O + dTMP -> Phosphate + H+ + Thymidine  (cytosol)
   Genes: peg_124

13. 5'-nucleotidase (dUMP), EC 3.1.3.5
   dUMP + H2O -> Deoxyuridine + Phosphate + H+  (cytosol)
   Genes: peg_124 or peg_2698

14. ATP:dTMP phosphotransferase, EC 2.7.4.4, 2.7.4.9
   dUMP + ATP <-> ADP + dUDP  (cytosol)
   Genes: peg_1304

15. TRDR, EC 1.6.4.5, 1.8.1.9
   trdox + NADPH + H+ <-> NADP + trdrd  (cytosol)
   Genes: peg_1000 or peg_1938 or peg_1409 or peg_2005 or peg_2281

16. Ribonucleotide reductase: CTP, EC 1.17.4.2
   CTP + trdrd -> H2O + trdox + dCTP  (cytosol)
   Genes: peg_3165 or peg_1067

17. ATP:nucleoside-diphosphate phosphatransferase, EC 2.7.4.6
   ATP + dCDP <-> ADP + dCTP  (cytosol)
   Genes: peg_646

18. UTP:ammonia ligase(ADP-forming), EC 6.3.4.2
   NH3 + ATP + UTP <-> Phosphate + ADP + 2 H+ + CTP  (cytosol)
   Genes: peg_1578

19. ATP:nucleoside-diphosphate phosphatransferase, EC 2.7.4.6
   ATP + CDP <-> ADP + CTP  (cytosol)
   Genes: peg_646

20. UTP:ammonia ligase(ADP-forming), EC 6.3.4.2
   L-Glutamine + H2O + ATP + UTP -> Phosphate + ADP + 2 H+ + CTP + L-Glutamate  (cytosol)
   Genes: peg_1578

21. Uridine triphosphate pyrophosphohydrolase, EC 3.6.1.19, 3.6.1.8
   H2O + UTP -> PPi + UMP  (cytosol)
   Genes: peg_3121

22. (S)-Dihydroorotate amidohydrolase, EC 3.5.2.3
   S-Dihydroorotate + H2O <-> N-Carbamoyl-L-aspartate + H+  (cytosol)
   Genes: peg_2987

23. ATP:CMP phosphotransferase, EC 2.7.4.14, 2.7.4.25
   CMP + ATP <-> ADP + CDP  (cytosol)
   Genes: peg_659

24. Cytidine-5'-monophosphate phosphohydrolase, EC 3.1.3.5, 3.1.3.91
   H2O + CMP -> Phosphate + Cytidine + H+  (cytosol)
   Genes: peg_124

25. ITP:cytidine 5'-phosphotransferase, EC 2.7.1.48
   Cytidine + ITP <-> CMP + IDP  (cytosol)
   Genes: peg_659

26. 2'-Deoxycytidine 5'-monophosphate phosphohydrolase, EC 3.1.3.-, 3.1.3.5
   dCMP + H2O -> Phosphate + Deoxycytidine + H+  (cytosol)
   Genes: peg_124

27. ATP:CMP phosphotransferase, EC 2.7.4.14, 2.7.4.25
   dCMP + ATP <-> ADP + dCDP  (cytosol)
   Genes: peg_659

28. Carbon-dioxide:L-glutamine amido-ligase (ADP-forming,, EC 6.3.5.5
   L-Glutamine + H2O + 2 ATP + H2CO3 -> Carbamoylphosphate + Phosphate + 2 ADP + H+ + L-Glutamate  (cytosol)
   Genes: peg_2531 and peg_1843

29. Carbamoyl-phosphate:L-aspartate carbamoyltransferase, EC 2.1.3.2
   L-Aspartate + Carbamoylphosphate -> N-Carbamoyl-L-aspartate + Phosphate + 2 H+  (cytosol)
   Genes: peg_2986

30. (S)-Dihydroorotate:oxygen oxidoreductase, EC 1.3.3.1, 1.3.98.1
   S-Dihydroorotate + O2 -> H2O2 + Orotate  (cytosol)
   Genes: peg_562 and peg_563

31. Orotidine-5'-phosphate:pyrophosphate phosphoribosyltransferase, EC 2.4.2.10
   Orotate + PRPP -> Orotidylic acid + PPi  (cytosol)
   Genes: peg_3161

32. Orotidine-5'-phosphate carboxy-lyase, EC 4.1.1.23
   Orotidylic acid + H+ -> CO2 + UMP  (cytosol)
   Genes: peg_3071

Subsystem: Pyrimidine metabolism